Alternate Carbon source in Klebsiella pneumoniae subsp. pneumoniae MGH 78578
Subsystem of KpSC_pan_metabolic_model_v2 (lazzarigioele/paper_gempipe), a genome-scale metabolic model of Klebsiella pneumoniae subsp. pneumoniae MGH 78578. It holds 3 reactions and 6 genes.
The model file names no subsystems; reactions are grouped by the subsystem or pathway that their identifiers have in BiGG, VMH, KEGG or MetaCyc, so a group may be only a fragment of its pathway.

reaction | equation | compartment | EC | gene rule | PMID
D Galactosamine transport via PEPPyr periplasm | D Galactosamine [periplasm] + 2 H+ [cytosol] + Phosphoenolpyruvate [cytosol] => D Galactosamine 6 phosphate [cytosol] + Pyruvate [cytosol] | several | - | Klebsiella_pneumoniae_INF151_05612 and Klebsiella_pneumoniae_INF151_05616 | -
N Acetyl D Galactosamine 6 phosphate isomerase | D Galactosamine 6 phosphate + H2O => H+ + Ammonium + D-Tagatose 6-phosphate | cytosol | 5.3.1.- | Klebsiella_pneumoniae_INF151_05614 | -
Raffinose hydrolase | H2O + Raffinose => D-Fructose + Melibiose | periplasm | 3.2.1.26 | K_pneumoniae_SB611_05102 or KPN_00513 or KPN_03261 | -

Genes: Klebsiella_pneumoniae_INF151_05614, Klebsiella_pneumoniae_INF151_05612, Klebsiella_pneumoniae_INF151_05616, K_pneumoniae_SB611_05102, KPN_00513, KPN_03261